One subsystem of iMO1056 (opencobra/cobratoolbox), a genome-scale metabolic model of Pseudomonas aeruginosa PAO1: 3 reactions and 3 genes.

- L-Glutamate + L-Cysteine + ATP -> H+ + Phosphate + gamma-L-Glutamyl-L-cysteine + ADP in the cytosol. glutamate-cysteine ligase, encoded by gshA [PA5203].
- gamma-L-Glutamyl-L-cysteine + ATP + Glycine -> Phosphate + H+ + Reduced glutathione + ADP in the cytosol. glutathione synthase (EC 6.3.2.3), encoded by gshB [PA0407].
- NADP+ + 2 Reduced glutathione <-> H+ + NADPH + Oxidized glutathione in the cytosol. glutathione-disulfide reductase, encoded by gor [PA2025].

Genes: gshA, gor, gshB

Subsystem: Glutathione Biosynthesis